Phospholipid Biosynthesis CL(18:1(9Z)/15:0cycw5/15:0cycw5/19:0cycw7) (SMP0001532, PW001517)

Organism: Escherichia coli
Category: Metabolite Pathway / Metabolic

Summary:
Phospholipids are membrane components in E. coli. The major phospholipids of E. coli are phosphatidylethanolamine, phosphatidylglycerol, and cardiolipin. All phospholipids contain sn-glycerol-3-phosphate esterified with fatty acids at the sn-1 and sn-2 positions. The reaction starts from a glycerone phosphate (dihydroxyacetone phosphate) produced in glycolysis. The glycerone phosphate is transformed into an sn-glycerol 3-phosphate (glycerol 3 phosphate) by NADPH-driven glycerol-3-phosphate dehydrogenase. sn-Glycerol 3-phosphate is transformed to a 1-acyl-sn-glycerol 3-phosphate (lysophosphatidic acid). This can be achieved by an sn-glycerol-3-phosphate acyltransferase that interacts either with a long-chain acyl-CoA or with an acyl-[acp]. The 1-acyl-sn-glycerol 3-phosphate is transformed into a 1,2-diacyl-sn-glycerol 3-phosphate (phosphatidic acid) through a 1-acylglycerol-3-phosphate O-acyltransferase. This compound is then converted into a CPD-diacylglycerol through a CTP phosphatidate cytididyltransferase. CPD-diacylglycerol can be transformed either into an L-1-phosphatidylserine or an L-1-phosphatidylglycerol-phosphate through a phosphatidylserine synthase or a phosphatidylglycerophosphate synthase, respectively. The L-1-phosphatidylserine transforms into L-1-phosphatidylethanolamine through a phosphatidylserine decarboxylase. On the other hand, L-1-phosphatidylglycerol-phosphate gets transformed into an L-1-phosphatidyl-glycerol through a phosphatidylglycerophosphatase. These 2 products combine to produce a cardiolipin and an ethanolamine. The L-1 phosphatidyl-glycerol can also interact with cardiolipin synthase resulting in a glycerol and a cardiolipin.

Steps:
1. Dihydroxyacetone phosphate + Hydrogen Ion + NADPH => NADP + Glycerol 3-phosphate; catalyst: glycerol-3-phosphate dehydrogenase (aerobic) (gpsA); EC 1.1.1.94
2. Acyl carrier protein (acpP) + Glycerol 3-phosphate => Acyl carrier protein (acpP) + LPA(18:1(9Z)/0:0); catalyst: Glycerol-3-phosphate acyltransferase (plsB)
3. LPA(18:1(9Z)/0:0) + Stearoyl-CoA => Coenzyme A + DG(19:1(9Z)/18:1(9Z)/0:0); catalyst: 1-acyl-sn-glycerol-3-phosphate acyltransferase (plsC)
4. Cytidine triphosphate + Hydrogen Ion + DG(19:1(9Z)/18:1(9Z)/0:0) => CDP-DG(19:1(9Z)/18:1(9Z)) + Pyrophosphate; catalyst: Phosphatidate cytidylyltransferase (cdsA)
5. CDP-DG(19:1(9Z)/18:1(9Z)) + Glycerol 3-phosphate => Cytidine monophosphate + Hydrogen Ion + PGP(18:1(9Z)/18:1(9Z)); catalyst: CDP-diacylglycerol--glycerol-3-phosphate 3-phosphatidyltransferase (pgsA)
6. CDP-DG(19:1(9Z)/18:1(9Z)) + L-Serine => Cytidine monophosphate + Hydrogen Ion + PS(19:iso/18:1(9Z)); catalyst: CDP-diacylglycerol--serine O-phosphatidyltransferase (pssA)
7. Acyl carrier protein (acpP) + LPA(18:1(9Z)/0:0) => Acyl carrier protein (acpP) + DG(19:1(9Z)/18:1(9Z)/0:0); catalyst: 1-acyl-sn-glycerol-3-phosphate acyltransferase (plsC)
8. Octadecenoyl-CoA (N-C18:1CoA) + Glycerol 3-phosphate => Coenzyme A + LPA(18:1(9Z)/0:0); catalyst: Glycerol-3-phosphate acyltransferase (plsB)
9. PG(15:0cyclo/19:iso) + PE(15:0/18:1(9Z)) => CL(18:1(9Z)/15:0cyclo/15:0cyclo/19:0cycv8c) + Ethanolamine; catalyst: cardiolipin synthase c (clsC)

Linked pathways:
glycolysis and pyruvate dehydrogenase (SMP00807)

Proteins:
1-acyl-sn-glycerol-3-phosphate acyltransferase (plsC, P26647); Glycerol-3-phosphate dehydrogenase [NAD(P)+] (gpsA, P0A6S7); CDP-diacylglycerol--serine O-phosphatidyltransferase (pssA, P23830); Acyl carrier protein (acpP, P0A6A8); Glycerol-3-phosphate acyltransferase (plsB, P0A7A7); CDP-diacylglycerol--glycerol-3-phosphate 3-phosphatidyltransferase (pgsA, P0ABF8); cardiolipin synthase c (clsC, P75919); Phosphatidate cytidylyltransferase (cdsA, P0ABG1)

Metabolites:
CDP-DG(19:1(9Z)/18:1(9Z)); CL(18:1(9Z)/15:0cyclo/15:0cyclo/19:0cycv8c); Coenzyme A; Cytidine monophosphate; Cytidine triphosphate; DG(19:1(9Z)/18:1(9Z)/0:0); Dihydroxyacetone phosphate; Ethanolamine; Glycerol 3-phosphate; Hydrogen Ion; L-Serine; LPA(18:1(9Z)/0:0); NADP; NADPH; Octadecenoyl-CoA (N-C18:1CoA); PE(15:0/18:1(9Z)); PG(15:0cyclo/19:iso); PGP(18:1(9Z)/18:1(9Z)); PS(19:iso/18:1(9Z)); Pyrophosphate; Stearoyl-CoA

References:
PMID 26443744, PMID 8041620, PMID 9278503, PMID 16738553, PMID 10074094, PMID 6251087, PMID 6997313, PMID 1557036, PMID 2995358, PMID 2002065, PMID 9205837, PMID 3042771, PMID 7610040, PMID 3003065, PMID 8195097, PMID 9097040, PMID 2846511, PMID 8940025